KBase model GCF_001267925.1: Fatty acid elongation
Organism: Herbaspirillum hiltneri N3
17 reactions and 13 genes.
The model file names no subsystems; reactions are grouped by the subsystem or pathway that their identifiers have in BiGG, VMH, KEGG or MetaCyc, so a group may be only a fragment of its pathway.

- NAD + (S)-3-Hydroxyhexadecanoyl-CoA <=> NADH + H+ + 3-Oxopalmitoyl-CoA in the cytosol. (S)-3-Hydroxyhexadecanoyl-CoA:NAD+ oxidoreductase (EC 1.1.1.211, 1.1.1.35), encoded by F506_RS20540 and F506_RS12430.
- Acetyl-CoA + Myristoyl-CoA <=> CoA + 3-Oxopalmitoyl-CoA in the cytosol. myristoyl-CoA:acetylCoA C-myristoyltransferase (EC 2.3.1.155, 2.3.1.16), encoded by F506_RS17585 and F506_RS04325 and F506_RS20560 and F506_RS02355 and F506_RS20530.
- Acetyl-CoA + Hexanoyl-CoA <=> CoA + 3-Oxooctanoyl-CoA in the cytosol. Hexanoyl-CoA:acetyl-CoA C-acyltransferase (EC 2.3.1.16), encoded by F506_RS17585 and F506_RS04325 and F506_RS20560 and F506_RS02355 and F506_RS20530.
- NAD + (S)-Hydroxyoctanoyl-CoA <=> NADH + H+ + 3-Oxooctanoyl-CoA in the cytosol. (S)-Hydroxyoctanoyl-CoA:NAD+ oxidoreductase (EC 1.1.1.211, 1.1.1.35), encoded by F506_RS20540 and F506_RS12430.
- (S)-Hydroxydecanoyl-CoA <=> H2O + (2E)-Decenoyl-CoA in the cytosol. (S)-Hydroxydecanoyl-CoA hydro-lyase (EC 4.2.1.17, 4.2.1.74), encoded by F506_RS00205 and F506_RS01500 and F506_RS09770 and F506_RS20540 and F506_RS04800 and F506_RS10620 and F506_RS20525.
- (S)-3-Hydroxydodecanoyl-CoA <=> H2O + (2E)-Dodecenoyl-CoA in the cytosol. (S)-3-Hydroxydodecanoyl-CoA hydro-lyase (EC 4.2.1.17, 4.2.1.74), encoded by F506_RS00205 and F506_RS01500 and F506_RS09770 and F506_RS20540 and F506_RS04800 and F506_RS10620 and F506_RS20525.
- NAD + (S)-3-Hydroxytetradecanoyl-CoA <=> NADH + H+ + 3-Oxotetradecanoyl-CoA in the cytosol. (S)-3-Hydroxytetradecanoyl-CoA:NAD+ oxidoreductase (EC 1.1.1.211, 1.1.1.35), encoded by F506_RS20540 and F506_RS12430.
- Acetyl-CoA + Lauroyl-CoA <=> CoA + 3-Oxotetradecanoyl-CoA in the cytosol. Lauroyl-CoA:acetyl-CoA C-acyltransferase (EC 2.3.1.16), encoded by F506_RS17585 and F506_RS04325 and F506_RS20560 and F506_RS02355 and F506_RS20530.
- (S)-3-Hydroxyhexadecanoyl-CoA <=> H2O + (2E)-Hexadecenoyl-CoA in the cytosol. (S)-3-Hydroxyhexadecanoyl-CoA hydro-lyase (EC 4.2.1.17, 4.2.1.74), encoded by F506_RS00205 and F506_RS01500 and F506_RS09770 and F506_RS20540 and F506_RS04800 and F506_RS10620 and F506_RS20525.
- NAD + (S)-Hydroxydecanoyl-CoA <=> NADH + H+ + 3-Oxodecanoyl-CoA in the cytosol. (S)-Hydroxydecanoyl-CoA:NAD+ oxidoreductase (EC 1.1.1.211, 1.1.1.35), encoded by F506_RS20540 and F506_RS12430.
- Acetyl-CoA + Octanoyl-CoA <=> CoA + 3-Oxodecanoyl-CoA in the cytosol. Octanoyl-CoA:acetyl-CoA C-acyltransferase (EC 2.3.1.16), encoded by F506_RS17585 and F506_RS04325 and F506_RS20560 and F506_RS02355 and F506_RS20530.
- (S)-Hydroxyoctanoyl-CoA <=> H2O + (2E)-Octenoyl-CoA in the cytosol. (S)-Hydroxyoctanoyl-CoA hydro-lyase (EC 4.2.1.17, 4.2.1.74), encoded by F506_RS00205 and F506_RS01500 and F506_RS09770 and F506_RS20540 and F506_RS04800 and F506_RS10620 and F506_RS20525.
- Acetyl-CoA + Decanoyl-CoA <=> CoA + 3-Oxododecanoyl-CoA in the cytosol. Decanoyl-CoA:acetyl-CoA C-acyltransferase (EC 2.3.1.16), encoded by F506_RS17585 and F506_RS04325 and F506_RS20560 and F506_RS02355 and F506_RS20530.
- NAD + (S)-3-Hydroxydodecanoyl-CoA <=> NADH + H+ + 3-Oxododecanoyl-CoA in the cytosol. (S)-3-Hydroxydodecanoyl-CoA:NAD+ oxidoreductase (EC 1.1.1.211, 1.1.1.35), encoded by F506_RS20540 and F506_RS12430.
- NAD + (S)-Hydroxyhexanoyl-CoA <=> NADH + H+ + 3-Oxohexanoyl-CoA in the cytosol. (S)-Hydroxyhexanoyl-CoA:NAD+ oxidoreductase (EC 1.1.1.211, 1.1.1.35), encoded by F506_RS20540 and F506_RS12430.
- Acetyl-CoA + Butyryl-CoA <=> CoA + 3-Oxohexanoyl-CoA in the cytosol. butanoyl-CoA:acetyl-CoA C-butanoyltransferase (EC 2.3.1.16, 2.3.1.9), encoded by (F506_RS17585 and F506_RS04325 and F506_RS20560 and F506_RS02355 and F506_RS20530) or (F506_RS20530 and F506_RS17585 and F506_RS20560).
- (S)-3-Hydroxytetradecanoyl-CoA <=> H2O + (2E)-Tetradecenoyl-CoA in the cytosol. (S)-3-Hydroxytetradecanoyl-CoA hydro-lyase (EC 4.2.1.17, 4.2.1.74), encoded by F506_RS00205 and F506_RS01500 and F506_RS09770 and F506_RS20540 and F506_RS04800 and F506_RS10620 and F506_RS20525.

Genes: F506_RS20540, F506_RS12430, F506_RS17585, F506_RS04325, F506_RS20560, F506_RS02355, F506_RS20530, F506_RS00205, F506_RS01500, F506_RS09770, F506_RS04800, F506_RS10620, F506_RS20525